Thiamine metabolism in Saccharomyces cerevisiae S288C
Subsystem of Results_151012_glucose_0.25_iMM904_NADcorrected_1127_FTHFLm_YPD (tlawrence3/Tasmanian-Devil), a genome-scale metabolic model of Saccharomyces cerevisiae S288C. It holds 3 reactions and 1 gene.
The model file names no subsystems; reactions are grouped by the subsystem or pathway that their identifiers have in BiGG, VMH, KEGG or MetaCyc, so a group may be only a fragment of its pathway.

- H2O + Thiamin_monophosphate => Phosphate + Thiamin in the cytosol. Thiamin phosphatase (EC 3.1.3.2), no gene assigned.
- ATP + Thiamin => AMP + H + Thiamine_diphosphate in the cytosol. Thiamine diphosphokinase (EC 2.7.6.2), encoded by THI80.
- ATP + Thiamine_diphosphate => ADP + Thiamin_triphosphate in the cytosol. Thiamine diphosphate kinase (EC 2.7.4.15, 2.7.6.2), encoded by THI80.